Pathway: Degradation of aromatic compounds - Marinibacterium sp. SX1
KEGG pathway masx01220
Organism: Marinibacterium sp. SX1 (Prokaryotes > Bacteria > Alphaproteobacteria > Marinibacterium)
The steps and any description are KEGG's general ones. This genome's genes are matched to them by orthology.
Only part of this genome's gene assignments is listed here.
Class: Pathway map

[Reactions]
* Benzoate => (1R,6S)-1,6-Dihydroxycyclohexa-2,4-diene-1-carboxylate. Benzoate + NADH + H+ + Oxygen <=> (1R,6S)-1,6-Dihydroxycyclohexa-2,4-diene-1-carboxylate + NAD+ (R05621, EC 1.14.12.10). Catalysed by benzoate/toluate 1,2-dioxygenase subunit beta: benB (ACK3BB_24870).
* Toluate => cis-1,2-Dihydroxy-4-methylcyclohexa-3,5-diene-1-carboxylate. Toluate + Oxygen + NADH + H+ <=> cis-1,2-Dihydroxy-4-methylcyclohexa-3,5-diene-1-carboxylate + NAD+ (R05290, EC 1.14.12.-). Catalysed by benzoate/toluate 1,2-dioxygenase subunit beta: benB.
* o-Toluate => 1,2-Dihydroxy-6-methylcyclohexa-3,5-dienecarboxylate. o-Toluate + Oxygen + NADH + H+ <=> 1,2-Dihydroxy-6-methylcyclohexa-3,5-dienecarboxylate + NAD+ (R05428, EC 1.14.12.-). Catalysed by benzoate/toluate 1,2-dioxygenase subunit beta: benB.
* m-Methylbenzoate => 1,6-Dihydroxy-5-methylcyclohexa-2,4-dienecarboxylate. m-Methylbenzoate + NADH + Oxygen + H+ <=> 1,6-Dihydroxy-5-methylcyclohexa-2,4-dienecarboxylate + NAD+ (R05665, EC 1.14.12.-). Catalysed by benzoate/toluate 1,2-dioxygenase subunit beta: benB.
* Toluate => cis-1,2-Dihydroxy-4-methylcyclohexa-3,5-diene-1-carboxylate. Toluate + Oxygen + NADPH + H+ <=> cis-1,2-Dihydroxy-4-methylcyclohexa-3,5-diene-1-carboxylate + NADP+ (R05291, EC 1.14.12.-). Catalysed by benzoate/toluate 1,2-dioxygenase subunit beta: benB.
* Benzoate => (1R,6S)-1,6-Dihydroxycyclohexa-2,4-diene-1-carboxylate. Benzoate + NADPH + H+ + Oxygen <=> (1R,6S)-1,6-Dihydroxycyclohexa-2,4-diene-1-carboxylate + NADP+ (R05622, EC 1.14.12.10). Catalysed by benzoate/toluate 1,2-dioxygenase subunit beta: benB.
* 2-Chloromaleylacetate => 2-Maleylacetate. 2-Chloromaleylacetate + NADH <=> 2-Maleylacetate + NAD+ + Cl- (R05355, EC 1.3.1.32). Catalysed by maleylacetate reductase: ACK3BB_23305.
* 1-Hydroxymethylnaphthalene => 1-Naphthaldehyde. 1-Hydroxymethylnaphthalene + NAD+ <=> 1-Naphthaldehyde + NADH + H+ (R06917, EC 1.1.1.1). Catalysed by S-(hydroxymethyl)glutathione dehydrogenase / alcohol dehydrogenase: ACK3BB_16015.
* (2-Naphthyl)methanol => 2-Naphthaldehyde. (2-Naphthyl)methanol + NAD+ <=> 2-Naphthaldehyde + NADH + H+ (R06927, EC 1.1.1.1). Catalysed by S-(hydroxymethyl)glutathione dehydrogenase / alcohol dehydrogenase: ACK3BB_16015.
* 2-Bromomaleylacetate => 2-Maleylacetate. 2-Bromomaleylacetate + NADH + H+ <=> 2-Maleylacetate + NAD+ + Bromide (R07781, EC 1.3.1.32). Catalysed by maleylacetate reductase: ACK3BB_23305.
* 2-Fluorobenzoate => 6-Fluorocyclohexadiene-cis,cis-1,2-diol-1-carboxylate. 2-Fluorobenzoate + NADH + H+ + Oxygen <=> 6-Fluorocyclohexadiene-cis,cis-1,2-diol-1-carboxylate + NAD+ (R08101, EC 1.14.12.10). Catalysed by benzoate/toluate 1,2-dioxygenase subunit beta: benB.
* 3-Fluorobenzoate => 5-Fluorocyclohexadiene-cis,cis-1,2-diol-1-carboxylate. 3-Fluorobenzoate + NADH + H+ + Oxygen <=> 5-Fluorocyclohexadiene-cis,cis-1,2-diol-1-carboxylate + NAD+ (R08109, EC 1.14.12.10). Catalysed by benzoate/toluate 1,2-dioxygenase subunit beta: benB.
* 4-Fluorobenzoate => 4-Fluorocyclohexadiene-cis,cis-1,2-diol-1-carboxylate. 4-Fluorobenzoate + NADH + H+ + Oxygen <=> 4-Fluorocyclohexadiene-cis,cis-1,2-diol-1-carboxylate + NAD+ (R08110, EC 1.14.12.10). Catalysed by benzoate/toluate 1,2-dioxygenase subunit beta: benB.
